One subsystem of Path2Models BMID000000141666, a genome-scale metabolic model of Acetobacter pasteurianus IFO 3283-01-42C: 1 reaction and 1 gene.
The model assigns no subsystems; reactions are grouped by the KEGG pathway of their KEGG reaction, so a group may be only a fragment of its pathway. Arrows are two-way because the pipeline did not curate directions.

reaction | equation | compartment | EC | gene rule | PMID
3-hydroxy-5-methylhex-4-enoyl-CoA hydro-lyase | H2O + (2E)-5-methylhexa-2,4-dienoyl-CoA <-> 3-hydroxy-5-methylhex-4-enoyl-CoA | intracellular | 4.2.1.-, 4.2.1.17 | APA42C_22590 | -

Subsystem: Geraniol degradation